Pyrimidine catabolism in Salmonella enterica subsp enterica serovar Enteritidis str 648904 3 6
Subsystem of AGORA2 Salmonella enterica subsp enterica serovar Enteritidis str 648904 3 6, a genome-scale metabolic model of Salmonella enterica subsp enterica serovar Enteritidis str 648904 3 6, version 2.01. It holds 16 reactions and 22 genes.

1. ATP:2-deoxy-5-hydroxymethylcytidine-5-diphosphate phosphotransferase
   2-Deoxy-5-hydroxymethylcytidine-5-diphosphate + ATP <=> 2-Deoxy-5-hydroxymethylcytidine-5-triphosphate + ADP  (cytosol)
   Genes: WP_000963846.1

2. Cytosine Deaminase, EC 3.5.4.1
   cytosine + Water + proton => Ammonium + uracil  (cytosol)
   Genes: WP_001180689.1 or SEEE0436_RS30480

3. Pyrimidine-Nucleoside Phosphorylase (Uracil), EC 2.4.2.2, 2.4.2.3
   hydrogenphosphate + Uridine <=> alpha-D-Ribose 1-phosphate + uracil  (cytosol)
   Genes: SEEE0436_RS28015 or WP_000045169.1

4. dCTP aminohydrolase (dUMP-forming)
   dCTP + 2 Water => dUMP + Ammonium + Diphosphate  (cytosol)
   Genes: WP_000553526.1 or SEEE0436_RS28720

5. 5-Nucleotidase (dUMP), EC 3.1.3.5, 3.1.3.89
   dUMP + Water => Deoxyuridine + hydrogenphosphate  (cytosol)
   Genes: (SEEE0436_RS26610 or SEEE0436_RS48280 or WP_001721801.1 or SEEE0436_RS43845 or SEEE0436_RS31240) or SEEE0436_RS39550

6. Dihydropyrimidinase (5, 6-Dihydrouracil), EC 3.5.2.2
   5,6-dihydrouracil + Water => N-carbamoyl-beta-alaninate + proton  (cytosol)
   Genes: SEEE0436_RS29350

7. Dihydropyrimidinase (Dihydrothymine), EC 3.5.2.2
   5,6-dihydrothymine + Water => 3-Ureidoisobutyrate + proton  (cytosol)
   Genes: SEEE0436_RS29350

8. DUTP Diphosphatase, EC 3.6.1.-, 3.6.1.23, 3.6.1.9
   dUTP + Water => dUMP + proton + Diphosphate  (cytosol)
   Genes: (WP_000976078.1 or SEEE0436_RS41800) or (SEEE0436_RS41200 or WP_001281933.1 or WP_001520197.1)

9. 5-Methylcytosine aminohydrolase, EC 3.5.4.1
   5-Methylcytosine + Water + proton => Ammonium + Thymine  (cytosol)
   Genes: SEEE0436_RS30480 or WP_001180689.1

10. Thymidine Phosphorylase, EC 2.4.2.2, 2.4.2.4
   hydrogenphosphate + Thymidine <=> 2-Deoxy-D-ribose 1-phosphate + Thymine  (cytosol)
   Genes: WP_000477838.1 or SEEE0436_RS33100

11. 5-Nucleotidase (UMP), EC 3.1.3.5
   Water + UMP => hydrogenphosphate + Uridine  (cytosol)
   Genes: WP_001721801.1 or SEEE0436_RS48280 or SEEE0436_RS26610 or SEEE0436_RS31240 or SEEE0436_RS43845

12. 5-Nucleotidase (dCMP), EC 3.1.3.5, 3.1.3.89
   dCMP + Water => Deoxycytidine + hydrogenphosphate  (cytosol)
   Genes: SEEE0436_RS26610 or SEEE0436_RS48280 or WP_001721801.1 or SEEE0436_RS43845 or SEEE0436_RS31240

13. Deoxycytidine Deaminase, EC 3.5.4.5
   Deoxycytidine + Water + proton => Deoxyuridine + Ammonium  (cytosol)
   Genes: (WP_000553526.1 or SEEE0436_RS28720) or SEEE0436_RS34175

14. 5-Nucleotidase (CMP), EC 3.1.3.5, 3.1.3.91
   CMP + Water => Cytidine + hydrogenphosphate  (cytosol)
   Genes: WP_001721801.1 or SEEE0436_RS48280 or SEEE0436_RS26610 or SEEE0436_RS31240 or SEEE0436_RS43845

15. Cytidine Deaminase, EC 3.5.4.5
   Cytidine + Water + proton => Ammonium + Uridine  (cytosol)
   Genes: (SEEE0436_RS28720 or WP_000553526.1) or SEEE0436_RS34175

16. 5-Nucleotidase (dTMP), EC 3.1.3.35, 3.1.3.5, 3.1.3.89
   dTMP + Water => hydrogenphosphate + Thymidine  (cytosol)
   Genes: SEEE0436_RS31240 or SEEE0436_RS43845 or WP_001721801.1 or SEEE0436_RS48280 or SEEE0436_RS26610

Genes: WP_000963846.1, WP_001180689.1, SEEE0436_RS30480, SEEE0436_RS28720, WP_000553526.1, SEEE0436_RS34175, SEEE0436_RS29350, WP_000976078.1, SEEE0436_RS41800, SEEE0436_RS41200, WP_001281933.1, WP_001520197.1, SEEE0436_RS26610, SEEE0436_RS48280, WP_001721801.1, SEEE0436_RS43845, SEEE0436_RS31240, SEEE0436_RS39550, SEEE0436_RS28015, WP_000045169.1, WP_000477838.1, SEEE0436_RS33100